Heme synthesis in Staphylococcus aureus M0104
Subsystem of AGORA2 Staphylococcus aureus M0104, a genome-scale metabolic model of Staphylococcus aureus M0104, version 2.01. It holds 10 reactions and 10 genes.

- L-Glutamate 1-semialdehyde ⇌ 5-Amino-4-oxopentanoate in the cytosol. glutamate-1-semialdehyde aminotransferase (EC 5.4.3.8), encoded by B952_RS16070 or B952_RS17205. MetaNetX MNXR2422.
- 2 5-Amino-4-oxopentanoate → 2 H2O + H+ + Porphobilinogen in the cytosol. Porphobilinogen Synthase (EC 4.2.1.24), encoded by B952_RS16075. Rhea 24067; KEGG R00036; MetaNetX MNXR103095.
- H2O + 4 Porphobilinogen → Hydroxymethylbilane + 4 Ammonium in the cytosol. Hydroxymethylbilane Synthase (EC 2.5.1.61, 4.3.1.8), encoded by B952_RS16085. Rhea 13188; KEGG R00084; MetaNetX MNXR100658.
- Hydroxymethylbilane → H2O + Uroporphyrinogen III in the cytosol. Uroporphyrinogen-Iii Synthase (EC 4.2.1.75), encoded by B952_RS16080. KEGG R03165; MetaNetX MNXR105139.
- 4 H+ + Uroporphyrinogen III → 4 CO2 + Coproporphyrinogen III in the cytosol. Uroporphyrinogen Decarboxylase (Uroporphyrinogen Iii) (EC 4.1.1.37), encoded by B952_RS16905. KEGG R03197; MetaNetX MNXR105140.
- Coproporphyrinogen III + 2 H+ + O2 → 2 CO2 + 2 H2O + Protoporphyrinogen IX in the cytosol. Coproporphyrinogen Oxidase (O2 Required) (EC 1.3.3.3), encoded by B952_RS15700. Rhea 18260; KEGG R03220; MetaNetX MNXR96880.
- 3 O2 + 2 Protoporphyrinogen IX → 6 H2O + 2 Protoporphyrin in the cytosol. protoporphyrin hydrolase (EC 1.3.3.4), encoded by B952_RS16895. MetaNetX MNXR69777.
- Fe2+ + Protoporphyrin → 2 H+ + Protoheme in the cytosol. Ferrochelatase, Cytosol, encoded by B952_RS16900. MetaNetX MNXR70157.
- Farnesyl diphosphate + H2O + Protoheme → Heme O + Diphosphate in the cytosol. Heme O synthase (EC 2.5.1.-), encoded by B952_RS12920. MetaNetX MNXR83103.
- UroporphyrinogenI + 4 H+ → 4 CO2 + Coproporphyrinogen I in the cytosol. uroporphyrinogen decarboxylase (uroporphyrinogen I) (EC 4.1.1.37), encoded by B952_RS16905. MetaNetX MNXR5289.

Genes: B952_RS15700, B952_RS16900, B952_RS16070, B952_RS17205, B952_RS12920, B952_RS16085, B952_RS16075, B952_RS16895, B952_RS16080, B952_RS16905